Alternate Carbon Metabolism in Streptococcus salivarius NCTC 8618
Subsystem of EMBL GEMs Streptococcus salivarius NCTC 8618, a genome-scale metabolic model of Streptococcus salivarius NCTC 8618. It holds 52 reactions and 33 genes.
The model file names no subsystems; reactions are grouped by the subsystem or pathway that their identifiers have in BiGG, VMH, KEGG or MetaCyc, so a group may be only a fragment of its pathway.

reaction | equation | compartment | EC | gene rule | PMID
AMANK: N-acetyl-D-mannosamine kinase | N-Acetyl-D-mannosamine + ATP → N-Acetyl-D-mannosamine 6-phosphate + ADP + H+ | cytosol | 2.7.1.60 | WP_038675702.1 or WP_038676134.1 | -
AMANAPEr: N-acetylmannosamine 6-phosphate epimerase | N-Acetyl-D-mannosamine 6-phosphate ⇌ N-Acetyl-D-glucosamine 6-phosphate | cytosol | 5.1.3.9 | - | -
AGDC: N-acetylglucosamine-6-phosphate deacetylase | N-Acetyl-D-glucosamine 6-phosphate + H2O → Acetate + D-Glucosamine 6-phosphate | cytosol | 3.5.1.25 | WP_038676963.1 | -
G6PDA: Glucosamine-6-phosphate deaminase | D-Glucosamine 6-phosphate + H2O → D-Fructose 6-phosphate + Ammonium | cytosol | 3.5.99.6 | WP_038675523.1 | -
F6PP: D-fructose 6-phosphate phosphatase | D-Fructose 6-phosphate + H2O → D-Fructose + Phosphate | cytosol | - | WP_038675963.1 | -
HEX7: Hexokinase (D-fructose:ATP) | ATP + D-Fructose → ADP + D-Fructose 6-phosphate + H+ | cytosol | 2.7.1.4 | WP_038676751.1 | -
MAN6PI: Mannose-6-phosphate isomerase | D-Mannose 6-phosphate ⇌ D-Fructose 6-phosphate | cytosol | 5.3.1.8 | WP_038676303.1 or WP_038676749.1 | -
ARABDI: L-fucose isomerase | D Arabinose ⇌ D-Ribulose | cytosol | 5.3.1.3 | WP_038675013.1 | -
BUTAFDOR: Butyraldehyde:ferredoxin oxidoreductase | Butanal + H2O + Ferredoxin (oxidized form 4:2) ⇌ Butyrate (n-C4:0) + 3 H+ + Ferredoxin (reduced form 4:2) | cytosol | - | - | -
POR3b: Pyruvate synthase | 2-Oxobutanoate + CoA + Ferredoxin (oxidized form 4:2) ⇌ CO2 + H+ + Propanoyl-CoA + Ferredoxin (reduced form 4:2) | cytosol | - | - | -
VOR2b: 3-methyl-2-oxobutanoate dehydrogenase (ferredoxin) | 3-Methyl-2-oxobutanoate + CoA + Ferredoxin (oxidized form 4:2) ⇌ CO2 + H+ + Isobutyryl-CoA + Ferredoxin (reduced form 4:2) | cytosol | - | - | -
PTA2: Phosphate acetyltransferase | Phosphate + Propanoyl-CoA → CoA + Propanoyl phosphate | cytosol | 2.3.1.8 | WP_038676516.1 | -
PPAKr: Propionate kinase | ADP + Propanoyl phosphate ⇌ ATP + Propionate (n-C3:0) | cytosol | 2.7.2.15 | WP_002885831.1 | -
ACCOAL: Acetate-CoA ligase (ADP-forming) | ATP + CoA + Propionate (n-C3:0) → ADP + Phosphate + Propanoyl-CoA | cytosol | 6.2.1.13 | - | -
FFSD: Beta-fructofuranosidase | H2O + Sucrose 6-phosphate → D-Fructose + D-Glucose 6-phosphate | cytosol | 3.2.1.26 | WP_038676755.1 | -
PGMT: Phosphoglucomutase | D-Glucose 1-phosphate ⇌ D-Glucose 6-phosphate | cytosol | 5.4.2.5 | WP_022495986.1 or WP_037611867.1 or WP_038675759.1 | -
FRUK: Fructose-1-phosphate kinase | ATP + D-Fructose 1-phosphate → ADP + D-Fructose 1,6-bisphosphate + H+ | cytosol | 2.7.1.56 | WP_038675359.1 | -
G3PD2: Glycerol-3-phosphate dehydrogenase (NADP) | Glycerol 3-phosphate + NADP+ ⇌ Dihydroxyacetone phosphate + H+ + NADPH | cytosol | 1.1.1.94 | WP_022496721.1 | -
TGBPA: Tagatose-bisphosphate aldolase | D-Tagatose 1,6-biphosphate ⇌ Dihydroxyacetone phosphate + Glyceraldehyde 3-phosphate | cytosol | 4.1.2.40 | - | -
G3PT: Glycerol-3-phosphatase | Glycerol 3-phosphate + H2O → Glycerol + Phosphate | cytosol | 3.1.3.21 | WP_038675963.1 | -
GLYCDx: Glycerol dehydrogenase | Glycerol + NAD+ → Dihydroxyacetone + H+ + NADH | cytosol | 1.1.1.6 | WP_021143902.1 | -
GLTPD: Galactitol-1-phosphate dehydrogenase | Galactitol 1-phosphate + NAD+ ⇌ H+ + NADH + D-Tagatose 6-phosphate | cytosol | 1.1.1.251, 1.1.1. | - | -
PFK_2: Phosphofructokinase | ATP + D-Tagatose 6-phosphate → ADP + H+ + D-Tagatose 1,6-biphosphate | cytosol | 2.7.1.56 | WP_038675844.1 | -
INOSR: Ketoinositol reductase | Myo-Inositol + NADP+ ⇌ H+ + NADPH + 2-Inosose | cytosol | - | WP_022496781.1 | -
OBTFL: 2-Oxobutanoate formate lyase | 2-Oxobutanoate + CoA → Formate + Propanoyl-CoA | cytosol | 2.3.1.54 | WP_002884535.1 and WP_002891716.1 | -
PMANM: Phosphomannomutase | D-Mannose 1-phosphate ⇌ D-Mannose 6-phosphate | cytosol | 5.4.2.8 | WP_037611391.1 | -
MN6PP: Mannose 6-phosphate phosphatase | H2O + D-Mannose 6-phosphate → D-Mannose + Phosphate | cytosol | - | WP_038675782.1 or WP_038675963.1 | -
HEX4: Hexokinase (D-mannose:ATP) | ATP + D-Mannose → ADP + H+ + D-Mannose 6-phosphate | cytosol | 2.7.1.7 | - | -
PPM: Phosphopentomutase | Alpha-D-Ribose 1-phosphate ⇌ Alpha-D-Ribose 5-phosphate | cytosol | 5.4.2, 5.4.2.2, 5.4.2.7 | WP_038675925.1 | -
R5PP: Ribose 5-phosphate phosphatase | H2O + Alpha-D-Ribose 5-phosphate → Phosphate + D-Ribose | cytosol | - | WP_038675963.1 | -
RBK: Ribokinase | ATP + D-Ribose → ADP + H+ + Alpha-D-Ribose 5-phosphate | cytosol | 2.7.1.15 | - | -
PPM2: Phosphopentomutase 2 (deoxyribose) | 2-Deoxy-D-ribose 1-phosphate ⇌ 2-Deoxy-D-ribose 5-phosphate | cytosol | 5.4.2.7 | WP_038675925.1 | -
DRPA: Deoxyribose-phosphate aldolase | 2-Deoxy-D-ribose 5-phosphate → Acetaldehyde + Glyceraldehyde 3-phosphate | cytosol | 4.1.2.4 | WP_014634599.1 | -
ALDD2x: Aldehyde dehydrogenase (acetaldehyde, NAD) | Acetaldehyde + H2O + NAD+ → Acetate + 2 H+ + NADH | cytosol | 1.2.1.5 | WP_002890682.1 | -
SUCR: Sucrose hydrolyzing enzyme | H2O + Sucrose → D-Fructose + D-Glucose | cytosol | 3.2.1.48 | WP_038676228.1 or WP_038676369.1 or WP_038676755.1 | -
TRE6PH: Trehalose-6-phosphate hydrolase | H2O + Alpha,alpha'-Trehalose 6-phosphate → D-Glucose 6-phosphate + D-Glucose | cytosol | 3.2.1.93 | WP_038676369.1 or WP_038676878.1 | -
TRSARr: Tartronate semialdehyde reductase | 2-Hydroxy-3-oxopropanoate + H+ + NADH ⇌ (R)-Glycerate + NAD+ | cytosol | 1.1.1.60 | - | -
UDPG4E: UDPglucose 4-epimerase | UDPglucose ⇌ UDPgalactose | cytosol | 5.1.3.2 | WP_021144269.1 or WP_038676367.1 | -
AMALT1: Amylomaltase (maltotriose) | Maltose + Maltotriose → D-Glucose + Maltotetraose | cytosol | 2.4.1.25 | WP_038676014.1 | -
AMALT2: Amylomaltase (maltotetraose) | Maltose + Maltotetraose → D-Glucose + Maltopentaose | cytosol | 2.4.1.25 | WP_038676014.1 | -
AMALT3: Amylomaltase (maltopentaose) | Maltose + Maltopentaose → D-Glucose + Maltohexaose | cytosol | 2.4.1.25 | WP_038676014.1 | -
AMALT4: Amylomaltase (maltohexaose) | Maltose + Maltohexaose → D-Glucose + Maltoheptaose | cytosol | 2.4.1.25 | WP_038676014.1 | -
MLTG5: Maltodextrin glucosidase (maltoheptaose) | H2O + Maltoheptaose → D-Glucose + Maltohexaose | cytosol | 3.2.1.20 | WP_038676369.1 | -
MLTG4: Maltodextrin glucosidase (maltohexaose) | H2O + Maltohexaose → D-Glucose + Maltopentaose | cytosol | 3.2.1.20 | WP_038676369.1 | -
MLTG3: Maltodextrin glucosidase (maltopentaose) | H2O + Maltopentaose → D-Glucose + Maltotetraose | cytosol | 3.2.1.74 | WP_038676369.1 | -
MLTG2: Maltodextrin glucosidase (maltotetraose) | H2O + Maltotetraose → D-Glucose + Maltotriose | cytosol | - | WP_038676369.1 | -
MLTG1: Maltodextrin glucosidase (maltotriose) | H2O + Maltotriose → D-Glucose + Maltose | cytosol | 3.2.1.20 | WP_038676369.1 | -
MTI: Maltose trehalose isomerase | Trehalose ⇌ Maltose | cytosol | 5.4.99.16 | - | -
MLTP1: Maltodextrin phosphorylase (maltopentaose) | Maltopentaose + Phosphate ⇌ D-Glucose 1-phosphate + Maltotetraose | cytosol | 2.4.1.1 | - | -
MLTP2: Maltodextrin phosphorylase (maltohexaose) | Maltohexaose + Phosphate ⇌ D-Glucose 1-phosphate + Maltopentaose | cytosol | 2.4.1.1 | - | -
MOTS3: Maltooligosyltrehalose synthase (maltohexaose) | Maltohexaose → Maltotetraosyltrehalose | cytosol | - | - | -
MOTH3: Maltooligosyltrehalose trehalohydrolase (maltotetraosyltrehalose) | H2O + Maltotetraosyltrehalose → Maltotetraose + Trehalose | cytosol | - | - | -

Genes: WP_038676963.1, WP_002890682.1, WP_038676014.1, WP_038675702.1, WP_038676134.1, WP_038675013.1, WP_014634599.1, WP_038675963.1, WP_038676755.1, WP_038675359.1, WP_022496721.1, WP_038675523.1, WP_021143902.1, WP_038676751.1, WP_022496781.1, WP_038676303.1, WP_038676749.1, WP_038676369.1, WP_038675782.1, WP_002884535.1, WP_002891716.1, WP_038675844.1, WP_022495986.1, WP_037611867.1, WP_038675759.1, WP_037611391.1, WP_002885831.1, WP_038675925.1, WP_038676516.1, WP_038676228.1, WP_038676878.1, WP_021144269.1, WP_038676367.1